De Novo Triacylglycerol Biosynthesis TG(10:0/i-15:0/i-24:0) (SMP0105177, PW106218)

Organism: Rattus norvegicus
Category: Metabolic

Steps
1. NADH + Dihydroxyacetone phosphate + Hydrogen Ion => NAD + Glycerol 3-phosphate; enzyme: Glycerol-3-phosphate dehydrogenase [NAD(+)], cytoplasmic (Gpd1l)
2. Decanoyl-CoA + Glycerol 3-phosphate => Coenzyme A + LPA(10:0/0:0); enzyme: Glycerol-3-phosphate acyltransferase 2, mitochondrial (Gpat2)
3. Transport: LPA(10:0/0:0) [Mitochondrial Outer Membrane] => LPA(10:0/0:0) [Endoplasmic Reticulum Membrane]
4. Isopentadecanoyl-CoA + LPA(10:0/0:0) => Coenzyme A + PA(10:0/i-15:0); enzyme: 1-acylglycerol-3-phosphate O-acyltransferase 1
5. Water + PA(10:0/i-15:0) => DG(10:0/i-15:0/0:0) + Phosphate; enzyme: Lipin 2
6. Isotetracosanoyl-CoA + DG(10:0/i-15:0/0:0) => Coenzyme A + TG(10:0/i-15:0/i-24:0); enzyme: Diacylglycerol O-acyltransferase (Dgat1)

Linked pathways
Glycolysis via Dihydroxyacetone phosphate

Proteins
Glycerol-3-phosphate dehydrogenase [NAD(+)] (Gpd1l, D3ZAP9); Glycerol-3-phosphate acyltransferase 2, mitochondrial (Gpat2, D3ZI76); 1-acylglycerol-3-phosphate O-acyltransferase 1; Lipin 2; Diacylglycerol O-acyltransferase 1 (Dgat1, Q9ERM3)

Metabolites
Coenzyme A; DG(10:0/i-15:0/0:0); Decanoyl-CoA; Dihydroxyacetone phosphate; Glycerol 3-phosphate; Hydrogen Ion; Isopentadecanoyl-CoA; Isotetracosanoyl-CoA; LPA(10:0/0:0); NAD; NADH; PA(10:0/i-15:0); Phosphate; TG(10:0/i-15:0/i-24:0); Water

Description
A triglyceride (TG, triacylglycerol, TAG, or triacylglyceride) is an ester derived from glycerol and three fatty acids. Triglycerides are the main constituents of body fat in humans and other animals, as well as vegetable fat. They are also present in the blood to enable the bidirectional transference of adipose fat and blood glucose from the liver, and are a major component of human skin oils (Wikipedia). De novo biosynthesis of triglycerides is also known as the phosphatidic acid pathway, and it is mainly associated with the liver and adipose tissue. All membrane-localized enzymes are coloured dark green in the image. First, dihydroxyacetone phosphate (or glycerone phosphate) from glycolysis is used by the cytosolic enzyme glycerol-3-phosphate dehydrogenase [NAD(+)] to synthesize sn-glycerol 3-phosphate. Second, the mitochondrial outer membrane enzyme glycerol-3-phosphate acyltransferase esterifies an acyl-group to the sn-1 position of sn-glycerol 3-phosphate to form 1-acyl-sn-glycerol 3-phosphate (lysophosphatidic acid or LPA). The next three steps are localized to the endoplasmic reticulum membrane. The enzyme 1-acyl-sn-glycerol-3-phosphate acyltransferase converts LPA into phosphatidic acid (1,2-diacyl-sn-glycerol 3-phosphate) by esterifying an acyl-group to the sn-2 position of the glycerol backbone. Next, magnesium-dependent phosphatidate phosphatase catalyzes the conversion of phosphatidic acid into diacylglycerol. Last, the enzyme diacylglycerol O-acyltransferase synthesizes triacylglycerol from diacylglycerol and a fatty acyl-CoA.